Other amino acid in Homo sapiens
Subsystem of genericHuman2 (SysBioChalmers/LiverCellMetabolismSimulation), a genome-scale metabolic model of Homo sapiens. It holds 19 reactions and 30 genes.

1. HMR_7128, EC 2.7.7.4
   ATP + selenate -> adenylylselenate + PPi  (cytosol)
   Genes: PAPSS1 or PAPSS2

2. HMR_7129, EC 2.7.1.25
   adenylylselenate + ATP -> 3-phosphoadenylylselenate + ADP  (cytosol)
   Genes: PAPSS1 or PAPSS2

3. HMR_7130
   3-phosphoadenylylselenate + NADPH -> H+ + NADP+ + PAP + selenite  (cytosol)

4. HMR_7131, EC 1.8.1.9
   5 H+ + 3 NADPH + selenite <-> 3 H2O + 3 NADP+ + selenide  (cytosol)
   Genes: TXNRD2 or TXNRD3 or TXNRD1

5. HMR_7132, EC 2.7.9.3
   ATP + H2O + selenide -> AMP + Pi + selenophosphate  (cytosol)
   Genes: SEPHS1 or SEPHS2 Closed in the default model.

6. HMR_7133, EC 4.4.1.16
   alanine + pyridoxal-phosphate + selenide <-> pyridoxine-phosphate + selenocysteine  (cytosol)
   Genes: SCLY

7. HMR_7134, EC 4.4.1.1
   H2O + selenocystathionine <-> 2-oxobutyrate + NH3 + selenocysteine  (cytosol)
   Genes: CTH

8. HMR_7137, EC 4.4.1.1
   H2O + selenomethionine <-> 2-oxobutyrate + methaneselenol + NH3  (cytosol)
   Genes: CTH

9. HMR_7140, EC 2.1.1.9
   SAH + se-methyl-L-selenocysteine <-> SAM + selenocysteine  (cytosol)

10. HMR_7135, EC 4.2.1.22
   H2O + selenocystathionine -> selenohomocysteine + serine  (cytosol)
   Genes: CBS

11. HMR_7136, EC 3.3.1.1
   H2O + se-adenosyl-L-selenohomocysteine <-> adenosine + selenohomocysteine  (cytosol)
   Genes: AHCY or AHCYL2 or AHCYL1

12. HMR_7138, EC 1.14.13.8
   H+ + NADPH + O2 + selenomethionine -> H2O + NADP+ + selenomethionine-se-oxide  (cytosol)
   Genes: FMO3 or FMO1 or FMO4 or FMO2 or ENSG00000117507 or FMO5

13. HMR_7139, EC 2.5.1.6
   ATP + H+ + H2O + selenomethionine <-> Pi + PPi + se-adenosylselenomethionine  (cytosol)
   Genes: MAT2B or MAT1A or MAT2A

14. HMR_7141, EC 4.4.1.16
   H2O + se-methyl-L-selenocysteine -> methaneselenol + NH3 + pyruvate  (cytosol)
   Genes: SCLY

15. HMR_7620, EC 6.1.1.10
   ATP + selenomethionine + tRNA(met) -> AMP + PPi + selenomethionyl-tRNA(met)  (cytosol)
   Genes: MARS1 or MARS2 Closed in the default model.

16. HMR_7647, EC 1.4.3.3
   D-alanine + H2O + O2 -> H2O2 + NH3 + pyruvate  (compartment p)
   Genes: DAO Closed in the default model.

17. HMR_8640, EC 2.1.1.37
   DNA + se-adenosylselenomethionine -> DNA-5-methylcytosine + H+ + se-adenosyl-L-selenohomocysteine  (nucleus)
   Genes: DNMT3B or TRDMT1 or DNMT3A or DNMT1 or DNMT3L

18. HMR_8689, EC 1.4.3.3
   D-arginine + H2O + O2 -> 5-guanidino-2-oxopentanoate + H2O2 + NH3  (compartment p)
   Genes: DAO Closed in the default model.

19. HMR_8690, EC 1.4.3.3
   D-ornithine + H2O + O2 -> 5-amino-2-oxopentanoic acid + H2O2 + NH3  (compartment p)
   Genes: DAO Closed in the default model.

Genes: PAPSS1, PAPSS2, TXNRD2, TXNRD3, TXNRD1, SEPHS1, SEPHS2, SCLY, CTH, CBS, AHCY, AHCYL2, AHCYL1, FMO3, FMO1, FMO4, FMO2, ENSG00000117507, FMO5, MAT2B, MAT1A, MAT2A, MARS1, MARS2, DAO, DNMT3B, TRDMT1, DNMT3A, DNMT1, DNMT3L